Glutamate metabolism in Bacillus megaterium DSM319
Subsystem of AGORA 1.03 Bacillus megaterium DSM319, a genome-scale metabolic model of Bacillus megaterium DSM319. It holds 12 reactions and 17 genes.

1. 1-pyrroline-5-carboxylate dehydrogenase (P5CD), EC 1.2.1.88, 1.5.1.12
   1-Pyrroline-5-carboxylate + 2 H2O + NAD+ → L-glutamate(1-) + H+ + NADH  (cytosol)
   Genes: g.2568.peg.4518 or g.2568.peg.3967

2. Glutamine Synthetase (GLNS), EC 6.3.1.2
   ATP + L-glutamate(1-) + Ammonium → ADP + L-glutamine + H+ + phosphate  (cytosol)
   Genes: 592022.4.peg.4079

3. glutaminase (GLUN), EC 1.4.1.13, 1.4.7.1, 3.5.1.2
   L-glutamine + H2O → L-glutamate(1-) + Ammonium  (cytosol)
   Genes: 592022.4.peg.721

4. Glutamate Decarboxylase (GLUDC), EC 4.1.1.15
   L-glutamate(1-) + H+ → 4-Aminobutanoate + CO2  (cytosol)
   Genes: g.2568.peg.1687 or g.2568.peg.835

5. 4-aminobutyrate transaminase (ABTA), EC 2.6.1.19
   4-Aminobutanoate + 2-Oxoglutarate → L-glutamate(1-) + Succinic semialdehyde  (cytosol)
   Genes: g.2568.peg.3597 or g.2568.peg.4382

6. glutamate dehydrogenase (NAD) (GLUDxi), EC 1.4.1.2, 1.4.1.3, 1.4.1.4
   L-glutamate(1-) + H2O + NAD+ → 2-Oxoglutarate + H+ + NADH + Ammonium  (cytosol)
   Genes: 592022.4.peg.2367 or 592022.4.peg.4336

7. D-alanine transaminase (ALATA_D), EC 2.6.1.21
   2-Oxoglutarate + D-alanine ⇌ D-Glutamate + pyruvate  (cytosol)
   Genes: g.2568.peg.3618

8. glutamate racemase (GLUR), EC 5.1.1.3
   D-Glutamate ⇌ L-glutamate(1-)  (cytosol)
   Genes: 592022.4.peg.4689

9. glutamate dehydrogenase (NADP) (GLUDy), EC 1.4.1.13, 1.4.1.3, 1.4.1.4
   L-glutamate(1-) + H2O + NADP+ ⇌ 2-Oxoglutarate + H+ + NADPH + Ammonium  (cytosol)
   Genes: 592022.4.peg.1635

10. L-Glutamate:NADP+ oxidoreductase (transaminating) (GLUOX)
   2 L-glutamate(1-) + NADP+ ⇌ 2-Oxoglutarate + L-glutamine + H+ + NADPH  (cytosol)
   Genes: g.2568.peg.1209 and g.2568.peg.1829

11. glutamate synthase (NADPH) (GLUSy), EC 1.4.1.13
   2-Oxoglutarate + L-glutamine + H+ + NADPH → 2 L-glutamate(1-) + NADP+  (cytosol)
   Genes: 592022.4.peg.2000 or 592022.4.peg.2001

12. 1-pyrroline-5-carboxylate dehydrogenase (PUTA3), EC 1.2.1.88, 1.5.1.12
   L-Glutamate 5-semialdehyde + H2O + NAD+ → L-glutamate(1-) + 2 H+ + NADH  (cytosol)
   Genes: g.2568.peg.4518 or g.2568.peg.3967

Genes: g.2568.peg.3597, g.2568.peg.4382, g.2568.peg.3618, 592022.4.peg.4079, g.2568.peg.1687, g.2568.peg.835, 592022.4.peg.2367, 592022.4.peg.4336, 592022.4.peg.1635, 592022.4.peg.721, g.2568.peg.1209, g.2568.peg.1829, 592022.4.peg.4689, 592022.4.peg.2000, 592022.4.peg.2001, g.2568.peg.4518, g.2568.peg.3967